Alanine and aspartate metabolism in Bacillus mycoides CER057
Subsystem of AGORA2 Bacillus mycoides CER057, a genome-scale metabolic model of Bacillus mycoides CER057, version 2.01. It holds 15 reactions and 33 genes.

reaction | equation | compartment | EC | gene rule | PMID
L-alanine dehydrogenase | L-alanine + H2O + NAD+ → H+ + NADH + Ammonium + Pyruvate | cytosol | 1.4.1.1 | 1053198.3.442.peg or 1053198.3.4508.peg or 1053198.3.5475.peg | -
ala-L[c]:3-oxopropanoate aminotransferase | 2-methyl-3-oxopropanoate + L-alanine ⇌ (S)-3-aminoisobutyric acid + Pyruvate | cytosol | 2.6.1.18 | WP_002127212.1 or WP_002129974.1 | -
Alanine Racemase | L-alanine ⇌ D-alanine | cytosol | 5.1.1.1 | 1053198.3.161.peg or 1053198.3.1891.peg | -
D-alanine--D-alanine ligase (EC 6.3.2.4) | 2 D-alanine + ATP → ADP + D-Alanyl-D-alanine + H+ + phosphate | cytosol | 6.3.2.4 | - | -
D-Amino acid dehydrogenase | D-alanine + FAD + H2O → FADH2 + Ammonium + Pyruvate | cytosol | 1.4.99.1 | IEW_RS11935 | -
D-Aspartate:2-oxoglutarate aminotransferase | 4-hydroxy-2-oxoglutarate(2-) + D-aspartate ⇌ erythro-4-hydroxy-L-glutamate(1-) + Oxaloacetate | cytosol | - | WP_002127212.1 or WP_002129974.1 | -
Aspartate Transaminase | 2-Oxoglutarate + L-aspartate ⇌ L-glutamate + Oxaloacetate | cytosol | 2.6.1.1 | 1053198.3.1418.peg or 1053198.3.1813.peg or 1053198.3.2404.peg or 1053198.3.2415.peg or 1053198.3.2482.peg or 1053198.3.2534.peg or 1053198.3.2859.peg or 1053198.3.3589.peg or 1053198.3.4792.peg | -
D-Aspartate Oxidase | D-aspartate + H2O + O2 → Hydrogen peroxide + Ammonium + Oxaloacetate | cytosol | - | WP_002127766.1 | -
N-Acetyl-L-Aspartate Amidohydrolase | N-acetyl-L-aspartate(2-) + H2O → Acetate + L-aspartate | cytosol | 3.5.1.15 | IEW_RS10140 | -
Argininosuccinate Synthase | L-aspartate + ATP + L-citrulline → AMP + N(omega)-(L-Arginino)succinate + H+ + Diphosphate | cytosol | 6.3.4.5 | 1053198.3.4517_23.peg | -
Argininosuccinate Lyase | N(omega)-(L-Arginino)succinate ⇌ L-arginine + Fumarate | cytosol | 4.3.2.1 | 1053198.3.199_25.peg or 1053198.3.3364_26.peg or 1053198.3.4516_26.peg | -
Asparagine Synthase (Glutamine-Hydrolysing) | L-aspartate + ATP + L-glutamine + H2O → AMP + L-asparagine + L-glutamate + H+ + Diphosphate | cytosol | 6.3.5.4 | 1053198.3.1582_11.peg or 1053198.3.2055_11.peg or 1053198.3.3508_11.peg or 1053198.3.986_11.peg | -
L-Asparagine Amidohydrolase / Cyanoamino Acid Metabolism / Nitrogen Metabolism Ec:3.5.1.1 Ec:3.5.1.38 | L-asparagine + H2O → L-aspartate + Ammonium | cytosol | 3.5.1.38 | 1053198.3.1364_15.peg | -
asparagine synthetase | L-aspartate + ATP + Ammonium → AMP + L-asparagine + H+ + Diphosphate | cytosol | 6.3.1.1 | 1053198.3.1641.peg | -
L-aspartase | L-aspartate → Fumarate + Ammonium | cytosol | 4.3.1.1 | IEW_RS02410 or IEW_RS08055 or WP_002012229.1 or WP_002029742.1 | -

Genes: 1053198.3.442.peg, 1053198.3.4508.peg, 1053198.3.5475.peg, 1053198.3.161.peg, 1053198.3.1891.peg, 1053198.3.199_25.peg, 1053198.3.3364_26.peg, 1053198.3.4516_26.peg, 1053198.3.4517_23.peg, 1053198.3.1582_11.peg, 1053198.3.2055_11.peg, 1053198.3.3508_11.peg, 1053198.3.986_11.peg, 1053198.3.1641.peg, IEW_RS02410, IEW_RS08055, WP_002012229.1, WP_002029742.1, 1053198.3.1418.peg, 1053198.3.1813.peg, 1053198.3.2404.peg, 1053198.3.2415.peg, 1053198.3.2482.peg, 1053198.3.2534.peg, 1053198.3.2859.peg, 1053198.3.3589.peg, 1053198.3.4792.peg, IEW_RS11935, WP_002127212.1, WP_002129974.1, WP_002127766.1, IEW_RS10140, 1053198.3.1364_15.peg